Novobiocin biosynthesis - Colwellia sp. Arc7-635
KEGG pathway cov00401
Organism: Colwellia sp. Arc7-635 (Prokaryotes > Bacteria > other Gammaproteobacteria > Colwellia)
Projected from a reference pathway through KEGG orthologs, so not all of it need apply to this organism.
Class: Metabolism > Biosynthesis of other secondary metabolites

## Reactions
L-Tyrosine <=> 3-(4-Hydroxyphenyl)pyruvate. L-Tyrosine + 2-Oxoglutarate <=> 3-(4-Hydroxyphenyl)pyruvate + L-Glutamate (R00734, EC 2.6.1.1, 2.6.1.9). Catalysed by aspartate aminotransferase: EKO29_19570; histidinol-phosphate aminotransferase: EKO29_08455.
Prephenate => 3-(4-Hydroxyphenyl)pyruvate. Prephenate + NAD+ <=> 3-(4-Hydroxyphenyl)pyruvate + CO2 + NADH + H+ (R01728, EC 1.3.1.12). Catalysed by chorismate mutase / prephenate dehydrogenase: EKO29_17225.
